# Nicotinate and nicotinamide metabolism - Acinetobacter baumannii BJAB0868
KEGG pathway abaj00760
Organism: Acinetobacter baumannii BJAB0868 (Prokaryotes > Bacteria > other Gammaproteobacteria > Acinetobacter)
Genes are placed on KEGG's reference pathway by orthology. The organism may not use every step.
Only part of this genome's gene assignments is listed here.
Class: Metabolism > Metabolism of cofactors and vitamins

[NAD biosynthesis, aspartate => quinolinate => NAD (module M00115, partly present)]
1. L-Aspartate => Iminoaspartate. L-Aspartate + Oxygen <=> Iminoaspartate + Hydrogen peroxide (R00481, EC 1.4.3.16). Catalysed by L-aspartate oxidase: BJAB0868_02771. Alternatively: L-Aspartate + NAD+ <=> Iminoaspartate + NADH + H+ (R07410, EC 1.4.1.21). Catalysed by aspartate dehydrogenase: BJAB0868_01065. Alternatively: L-Aspartate + NADP+ <=> Iminoaspartate + NADPH + H+ (R07407, EC 1.4.1.21). Catalysed by aspartate dehydrogenase: BJAB0868_01065.
2. Iminoaspartate => Quinolinate. Quinolinate + 2 H2O + Orthophosphate <=> Iminoaspartate + Glycerone phosphate (R04292, EC 2.5.1.72). Catalysed by quinolinate synthase: BJAB0868_00715.
3. Quinolinate => Nicotinate D-ribonucleotide. Nicotinate D-ribonucleotide + Diphosphate + CO2 <=> Quinolinate + 5-Phospho-alpha-D-ribose 1-diphosphate (R03348, EC 2.4.2.19). Catalysed by nicotinate-nucleotide pyrophosphorylase (carboxylating): BJAB0868_00083.
4. Nicotinate D-ribonucleotide <=> Deamino-NAD+. Reaction R03005.
5. Deamino-NAD+ => NAD+. ATP + Deamino-NAD+ + L-Glutamine + H2O <=> AMP + Diphosphate + NAD+ + L-Glutamate (R00257, EC 6.3.5.1). Catalysed by NAD+ synthase (glutamine-hydrolysing): BJAB0868_00869.

[Further reactions]
Succinate semialdehyde => Succinate. Succinate semialdehyde + NAD+ + H2O <=> Succinate + NADH + H+ (R00713, EC 1.2.1.16). Catalysed by succinate-semialdehyde dehydrogenase / glutarate-semialdehyde dehydrogenase: BJAB0868_00866, BJAB0868_01483, BJAB0868_03523.
Succinate semialdehyde => Succinate. Succinate semialdehyde + NADP+ + H2O <=> Succinate + NADPH + H+ (R00714, EC 1.2.1.16, 1.2.1.79). Catalysed by succinate-semialdehyde dehydrogenase / glutarate-semialdehyde dehydrogenase: BJAB0868_00866, BJAB0868_01483, BJAB0868_03523.
Nicotinate D-ribonucleotide <=> Nicotinate. Nicotinate D-ribonucleotide + Diphosphate + ADP + Orthophosphate <=> Nicotinate + 5-Phospho-alpha-D-ribose 1-diphosphate + ATP + H2O + H+ (R01724, EC 6.3.4.21). Catalysed by nicotinate phosphoribosyltransferase: BJAB0868_03631.
Nicotinate D-ribonucleotide => Nicotinate D-ribonucleoside. Nicotinate D-ribonucleotide + H2O <=> Nicotinate D-ribonucleoside + Orthophosphate (R03346, EC 3.1.3.5). Catalysed by 5'-nucleotidase: BJAB0868_01920; 5'/3'-nucleotidase: BJAB0868_02678.
Deamino-NAD+ => Nicotinate D-ribonucleotide. Deamino-NAD+ + H2O <=> AMP + Nicotinate D-ribonucleotide (R03004, EC 3.6.1.22, 3.6.1.9). Catalysed by NAD+ diphosphatase: BJAB0868_01220; nucleoside triphosphate diphosphatase: BJAB0868_00636.
Nicotinamide => Nicotinate. Nicotinamide + H2O <=> Nicotinate + Ammonia (R01268, EC 3.5.1.19). Catalysed by nicotinamidase/pyrazinamidase: BJAB0868_03667.
NAD+ => Nicotinamide D-ribonucleotide. NAD+ + H2O <=> AMP + Nicotinamide D-ribonucleotide (R00103, EC 3.6.1.22, 3.6.1.9). Catalysed by NAD+ diphosphatase: BJAB0868_01220; nucleoside triphosphate diphosphatase: BJAB0868_00636.
NAD+ => NADP+. ATP + NAD+ <=> ADP + NADP+ (R00104, EC 2.7.1.23). Catalysed by NAD+ kinase: BJAB0868_02520.
NAD+ <=> NADP+. NADPH + NAD+ <=> NADP+ + NADH (R00112, EC 1.6.1.1). Catalysed by NAD(P) transhydrogenase: BJAB0868_02570.
NAD+ => Nicotinamide. NAD+ + Histone N6-acetyl-L-lysine + H2O <=> Nicotinamide + Histone-L-lysine + O-Acetyl-ADP-ribose + H+ (R10633, EC 2.3.1.286). Catalysed by NAD-dependent protein deacetylase/lipoamidase: BJAB0868_01697.
NAD+ => Nicotinamide. NAD+ + Protein N6-acetyl-L-lysine + H2O <=> Nicotinamide + Protein lysine + O-Acetyl-ADP-ribose + H+ (R10634, EC 2.3.1.286). Catalysed by NAD-dependent protein deacetylase/lipoamidase: BJAB0868_01697.
NAD+ <=> NADP+. NADPH + NAD+ + H+ <=> NADP+ + NADH + H+ (R13176, EC 7.1.1.1). Catalysed by proton-translocating NAD(P)+ transhydrogenase subunit alpha: BJAB0868_00622, BJAB0868_00623; proton-translocating NAD(P)+ transhydrogenase subunit beta: BJAB0868_00624.
Nicotinamide D-ribonucleotide <=> Nicotinamide. Nicotinamide D-ribonucleotide + Diphosphate <=> Nicotinamide + 5-Phospho-alpha-D-ribose 1-diphosphate (R01271, EC 2.4.2.12). Catalysed by nicotinamide phosphoribosyltransferase: BJAB0868_02005.
Nicotinamide D-ribonucleotide => Nicotinate D-ribonucleotide. Nicotinamide D-ribonucleotide + H2O <=> Nicotinate D-ribonucleotide + Ammonia (R02322, EC 3.5.1.42). Catalysed by nicotinamide-nucleotide amidase: BJAB0868_01284, BJAB0868_01536.
Nicotinamide D-ribonucleotide => Nicotinamide-beta-riboside. Nicotinamide D-ribonucleotide + H2O <=> Nicotinamide-beta-riboside + Orthophosphate (R02323, EC 3.1.3.5). Catalysed by 5'-nucleotidase: BJAB0868_01920; 5'/3'-nucleotidase: BJAB0868_02678.
